Fatty acid metabolism - Agreia sp. COWG
KEGG pathway agx01212
Organism: Agreia sp. COWG (Prokaryotes > Bacteria > Actinomycetota > Agreia)
Derived from the reference map by orthology, which does not show that the pathway is active here.
Class: Pathway map

Fatty acid biosynthesis, initiation (module M00082, partly present):
1) Acetyl-CoA => Malonyl-CoA. ATP + Acetyl-CoA + HCO3- <=> ADP + Orthophosphate + Malonyl-CoA (R00742, EC 6.4.1.2). Catalysed by acetyl-CoA/propionyl-CoA/long-chain acyl-CoA carboxylase, biotin carboxylase, biotin carboxyl carrier protein: bccA (AGREI_0798).
2) Malonyl-CoA => Malonyl-[acyl-carrier protein]. Malonyl-CoA + Acyl-carrier protein <=> CoA + Malonyl-[acyl-carrier protein] (R01626, EC 2.3.1.39). Catalysed by [acyl-carrier-protein] S-malonyltransferase: fabD (AGREI_1732).
3) From the substrate of step 1: Acetyl-CoA => Acetyl-[acyl-carrier protein]. Reaction R01624. No gene is listed for this step.
4) Acetyl-[acyl-carrier protein] + Malonyl-[acyl-carrier protein] => Acetoacetyl-[acp]. Acetyl-[acyl-carrier protein] + Malonyl-[acyl-carrier protein] <=> Acetoacetyl-[acp] + CO2 + Acyl-carrier protein (R04355, EC 2.3.1.179). Catalysed by 3-oxoacyl-[acyl-carrier-protein] synthase II: fabF (AGREI_1735).
- Alternative to steps 3-4: Acetyl-CoA + Malonyl-[acyl-carrier protein] => Acetoacetyl-[acp]. Acetyl-CoA + Malonyl-[acyl-carrier protein] <=> Acetoacetyl-[acp] + CoA + CO2 (R10707, EC 2.3.1.180). Catalysed by 3-oxoacyl-[acyl-carrier-protein] synthase III: fabH (AGREI_1733).

Further reactions:
- Acetoacetyl-[acp] => (3R)-3-Hydroxybutanoyl-[acyl-carrier protein]. (3R)-3-Hydroxybutanoyl-[acyl-carrier protein] + NADP+ <=> Acetoacetyl-[acp] + NADPH + H+ (R04533, EC 1.1.1.100). Catalysed by 3-oxoacyl-[acyl-carrier protein] reductase: fabG (AGREI_1510), fabG (AGREI_2519), AGREI_2520.
- Butyryl-[acp] + Malonyl-[acyl-carrier protein] => 3-Oxohexanoyl-[acp]. Butyryl-[acp] + Malonyl-[acyl-carrier protein] <=> 3-Oxohexanoyl-[acp] + CO2 + Acyl-carrier protein (R04952, EC 2.3.1.179). Catalysed by 3-oxoacyl-[acyl-carrier-protein] synthase II: fabF.
- 3-Oxohexanoyl-[acp] => (3R)-3-Hydroxyhexanoyl-[acyl-carrier protein]. (3R)-3-Hydroxyhexanoyl-[acyl-carrier protein] + NADP+ <=> 3-Oxohexanoyl-[acp] + NADPH + H+ (R04953, EC 1.1.1.100). Catalysed by 3-oxoacyl-[acyl-carrier protein] reductase: fabG, AGREI_2520.
- Hexanoyl-[acp] + Malonyl-[acyl-carrier protein] => 3-Oxooctanoyl-[acp]. Hexanoyl-[acp] + Malonyl-[acyl-carrier protein] <=> 3-Oxooctanoyl-[acp] + CO2 + Acyl-carrier protein (R04957, EC 2.3.1.179). Catalysed by 3-oxoacyl-[acyl-carrier-protein] synthase II: fabF.
- 3-Oxooctanoyl-[acp] => (3R)-3-Hydroxyoctanoyl-[acyl-carrier protein]. (3R)-3-Hydroxyoctanoyl-[acyl-carrier protein] + NADP+ <=> 3-Oxooctanoyl-[acp] + NADPH + H+ (R04536, EC 1.1.1.100). Catalysed by 3-oxoacyl-[acyl-carrier protein] reductase: fabG, AGREI_2520.
- Octanoyl-[acp] + Malonyl-[acyl-carrier protein] => 3-Oxodecanoyl-[acp]. Octanoyl-[acp] + Malonyl-[acyl-carrier protein] <=> 3-Oxodecanoyl-[acp] + CO2 + Acyl-carrier protein (R04960, EC 2.3.1.179). Catalysed by 3-oxoacyl-[acyl-carrier-protein] synthase II: fabF.
- 3-Oxodecanoyl-[acp] => (3R)-3-Hydroxydecanoyl-[acyl-carrier protein]. (3R)-3-Hydroxydecanoyl-[acyl-carrier protein] + NADP+ <=> 3-Oxodecanoyl-[acp] + NADPH (R04534, EC 1.1.1.100). Catalysed by 3-oxoacyl-[acyl-carrier protein] reductase: fabG, AGREI_2520.
- Decanoyl-[acp] + Malonyl-[acyl-carrier protein] => 3-Oxododecanoyl-[acp]. Decanoyl-[acp] + Malonyl-[acyl-carrier protein] <=> 3-Oxododecanoyl-[acp] + CO2 + Acyl-carrier protein (R04963, EC 2.3.1.179). Catalysed by 3-oxoacyl-[acyl-carrier-protein] synthase II: fabF.
- 3-Oxododecanoyl-[acp] => (3R)-3-Hydroxydodecanoyl-[acyl-carrier protein]. (3R)-3-Hydroxydodecanoyl-[acyl-carrier protein] + NADP+ <=> 3-Oxododecanoyl-[acp] + NADPH + H+ (R04964, EC 1.1.1.100). Catalysed by 3-oxoacyl-[acyl-carrier protein] reductase: fabG, AGREI_2520.
- Dodecanoyl-[acyl-carrier protein] + Malonyl-[acyl-carrier protein] => 3-Oxotetradecanoyl-[acp]. Dodecanoyl-[acyl-carrier protein] + Malonyl-[acyl-carrier protein] <=> 3-Oxotetradecanoyl-[acp] + CO2 + Acyl-carrier protein (R04726, EC 2.3.1.179). Catalysed by 3-oxoacyl-[acyl-carrier-protein] synthase II: fabF.
- 3-Oxotetradecanoyl-[acp] => (3R)-3-Hydroxytetradecanoyl-[acyl-carrier protein]. (3R)-3-Hydroxytetradecanoyl-[acyl-carrier protein] + NADP+ <=> 3-Oxotetradecanoyl-[acp] + NADPH + H+ (R04566, EC 1.1.1.100). Catalysed by 3-oxoacyl-[acyl-carrier protein] reductase: fabG, AGREI_2520.
- Tetradecanoyl-[acp] + Malonyl-[acyl-carrier protein] => 3-Oxohexadecanoyl-[acp]. Tetradecanoyl-[acp] + Malonyl-[acyl-carrier protein] <=> 3-Oxohexadecanoyl-[acp] + CO2 + Acyl-carrier protein (R04968, EC 2.3.1.179). Catalysed by 3-oxoacyl-[acyl-carrier-protein] synthase II: fabF.
- 3-Oxohexadecanoyl-[acp] => (3R)-3-Hydroxypalmitoyl-[acyl-carrier protein]. (3R)-3-Hydroxypalmitoyl-[acyl-carrier protein] + NADP+ <=> 3-Oxohexadecanoyl-[acp] + NADPH + H+ (R04543, EC 1.1.1.100). Catalysed by 3-oxoacyl-[acyl-carrier protein] reductase: fabG, AGREI_2520.
- 3-Oxopalmitoyl-CoA <=> Tetradecanoyl-CoA + Acetyl-CoA. Tetradecanoyl-CoA + Acetyl-CoA <=> CoA + 3-Oxopalmitoyl-CoA (R03991, EC 2.3.1.16). Catalysed by acetyl-CoA acyltransferase: fadA (AGREI_1632).
- 3-Oxotetradecanoyl-CoA <=> Lauroyl-CoA + Acetyl-CoA. Lauroyl-CoA + Acetyl-CoA <=> CoA + 3-Oxotetradecanoyl-CoA (R03858, EC 2.3.1.16). Catalysed by acetyl-CoA acyltransferase: fadA.
- 3-Oxododecanoyl-CoA <=> Decanoyl-CoA + Acetyl-CoA. Decanoyl-CoA + Acetyl-CoA <=> CoA + 3-Oxododecanoyl-CoA (R04742, EC 2.3.1.16). Catalysed by acetyl-CoA acyltransferase: fadA.
- 3-Oxodecanoyl-CoA <=> Octanoyl-CoA + Acetyl-CoA. Octanoyl-CoA + Acetyl-CoA <=> CoA + 3-Oxodecanoyl-CoA (R03778, EC 2.3.1.16). Catalysed by acetyl-CoA acyltransferase: fadA.
- 3-Oxooctanoyl-CoA <=> Hexanoyl-CoA + Acetyl-CoA. Hexanoyl-CoA + Acetyl-CoA <=> CoA + 3-Oxooctanoyl-CoA (R04747, EC 2.3.1.16). Catalysed by acetyl-CoA acyltransferase: fadA.
- 3-Oxohexanoyl-CoA <=> Butanoyl-CoA + Acetyl-CoA. Acetyl-CoA + Butanoyl-CoA <=> CoA + 3-Oxohexanoyl-CoA (R01177, EC 2.3.1.16, 2.3.1.9). Catalysed by acetyl-CoA C-acetyltransferase: AGREI_1514; acetyl-CoA acyltransferase: fadA.
- Acetoacetyl-CoA <=> Acetyl-CoA. 2 Acetyl-CoA <=> CoA + Acetoacetyl-CoA (R00238, EC 2.3.1.16, 2.3.1.9). Catalysed by acetyl-CoA C-acetyltransferase: AGREI_1514; acetyl-CoA acyltransferase: fadA.
- Hexadecanoic acid => Palmitoyl-CoA. ATP + Hexadecanoic acid + CoA <=> AMP + Palmitoyl-CoA + Diphosphate (R01280, EC 6.2.1.3). Catalysed by long-chain-fatty-acid---CoA ligase: AGREI_1157, fadD (AGREI_1421), AGREI_1515, fadD (AGREI_2206), AGREI_2715.
- Hexadecanoyl-[acp] => 3-Oxostearoyl-[acp]. Hexadecanoyl-[acp] + Malonyl-[acyl-carrier protein] <=> 3-Oxostearoyl-[acp] + Acyl-carrier protein + CO2 (R07762, EC 2.3.1.179). Catalysed by 3-oxoacyl-[acyl-carrier-protein] synthase II: fabF.
- 3-Oxostearoyl-[acp] => (3R)-3-Hydroxyoctadecanoyl-[acyl-carrier protein]. 3-Oxostearoyl-[acp] + NADPH + H+ <=> (3R)-3-Hydroxyoctadecanoyl-[acyl-carrier protein] + NADP+ (R07763, EC 1.1.1.100). Catalysed by 3-oxoacyl-[acyl-carrier protein] reductase: fabG, AGREI_2520.

Modules complete in this genome:
- beta-Oxidation, acyl-CoA synthesis (M00086)
